Glyoxylate and dicarboxylate metabolism in an organism or community that the file does not name
Subsystem of SRR9205599.asm1 (Gibbons-Lab/2021_microbiome_course_data), a genome-scale metabolic model of an organism or community that the file does not name. It holds 3 reactions and 5 genes.
The model file names no subsystems; reactions are grouped by the subsystem or pathway that their identifiers have in BiGG, VMH, KEGG or MetaCyc, so a group may be only a fragment of its pathway.

- 4 Hydroxy 2 oxoglutarate ⇌ Glyoxylate + Pyruvate in the cytosol. 2-dehydro-3-deoxy-phosphogluconate aldolase (EC 4.1.3.16, 4.1.3.42), encoded by k141_152_2. Rhea 18169, 18170; KEGG R00470; MetaNetX MNXR97219.
- Glyoxylate + H2O + NAD+ → 2 H+ + NADH + Oxalate in the cytosol. Glyoxylate oxidase, encoded by k141_159_33. MetaNetX MNXR100304.
- (R)-3-Hydroxybutyryl-CoA ⇌ Crotonoyl-CoA + H2O in the cytosol. (3R)-3-Hydroxybutanoyl-CoA hydro-lyase (EC 4.2.1.55), encoded by k141_109_24 or k141_155_16 or k141_90_85. MetaNetX MNXR94890.